Core_model_1_0_0_alpha (Subasree514/Flux_Simulations): UDP-D-glucuronatebiosynthesis(fromless thanigreater thanmyoless than/igreater than-inositol)
Organism: an organism or community that the file does not name
3 reactions.

- MYO-INOSITOL + OXYGEN-MOLECULE -> H+ + H2O + GLUCURONATE in the cytoplasm. MYO-INOSITOL-OXYGENASE-RXN:Myo-inositol oxygenase (EC 1.13.99.1), no gene assigned.
- ATP + GLUCURONATE -> H+ + alpha-D-glucuronate 1-phosphate + ADP in the cytoplasm. GLUCURONOKINASE-RXN:Glucuronokinase (EC 2.7.1.43), no gene assigned.
- H+ + UTP + alpha-D-glucuronate 1-phosphate <-> PPi + UDP-GLUCURONATE in the cytoplasm. 2.7.7.44-RXN:Glucuronate-1-phosphate uridylyltransferase, no gene assigned.